One subsystem of EMBL GEMs Actinomyces meyeri W712, a genome-scale metabolic model of Actinomyces meyeri W712: 21 reactions and 26 genes.
The model file names no subsystems; reactions are grouped by the subsystem or pathway that their identifiers have in BiGG, VMH, KEGG or MetaCyc, so a group may be only a fragment of its pathway.

reaction | equation | compartment | EC | gene rule | PMID
Alcohol dehydrogenase (ethanol, NADP) | Ethanol + NADP+ ⇌ Acetaldehyde + H+ + NADPH | cytosol | 1.1.1.1, 1.1.1.184, 1.1.1.2 | WP_050695196.1 | -
Enolase | D-Glycerate 2-phosphate ⇌ H2O + Phosphoenolpyruvate | cytosol | 4.2.1.11 | WP_050694407.1 | -
Pyruvate kinase | ADP + H+ + Phosphoenolpyruvate → ATP + Pyruvate | cytosol | 2.7.1.40 | WP_074632555.1 | -
L-lactate dehydrogenase | L-Lactate + NAD+ ⇌ H+ + NADH + Pyruvate | cytosol | 1.1.1.27 | WP_050694569.1 | -
Pyruvate dehydrogenase | CoA + NAD+ + Pyruvate → Acetyl-CoA + CO2 + NADH | cytosol | 2.3.1.12 | WP_050694790.1 and WP_050694831.1 and WP_050695037.1 | -
PEPCK re | GTP + Oxaloacetate → CO2 + GDP + Phosphoenolpyruvate | cytosol | 4.1.1.32 | WP_050695663.1 | -
Phosphoglycerate mutase | D-Glycerate 2-phosphate ⇌ 3-Phospho-D-glycerate | cytosol | 5.4.2.12 | WP_050694619.1 or WP_050695345.1 or WP_082176007.1 | -
Phosphoglycerate kinase | 3-Phospho-D-glycerate + ATP ⇌ 3-Phospho-D-glyceroyl phosphate + ADP | cytosol | 2.7.2.3 | WP_050694725.1 | -
Glyceraldehyde-3-phosphate dehydrogenase | Glyceraldehyde 3-phosphate + NAD+ + Phosphate ⇌ 3-Phospho-D-glyceroyl phosphate + H+ + NADH | cytosol | 1.2.1.59 | WP_050694724.1 | -
Fructose 6-phosphate aldolase | D-Fructose 6-phosphate ⇌ Dihydroxyacetone + Glyceraldehyde 3-phosphate | cytosol | 4.1.2 | - | -
Fructose-bisphosphate aldolase | D-Fructose 1,6-bisphosphate ⇌ Dihydroxyacetone phosphate + Glyceraldehyde 3-phosphate | cytosol | 4.1.2.13 | WP_050694240.1 | -
Triose-phosphate isomerase | Dihydroxyacetone phosphate ⇌ Glyceraldehyde 3-phosphate | cytosol | 5.3.1.1 | WP_050694725.1 or WP_050694726.1 | -
Glucose-6-phosphate phosphatase | D-Glucose 6-phosphate + H2O → D-Glucose + Phosphate | cytosol | 3.1.3.9 | WP_050695454.1 or WP_050695578.1 | -
Hexokinase (D-glucose:ATP) | ATP + D-Glucose → ADP + D-Glucose 6-phosphate + H+ | cytosol | 2.7.1.2 | WP_050694491.1 or WP_050695228.1 or WP_050695547.1 | -
Glucose-6-phosphate isomerase | D-Glucose 6-phosphate ⇌ D-Fructose 6-phosphate | cytosol | 5.3.1.9 | WP_050694366.1 | -
Phosphofructokinase | ATP + D-Fructose 6-phosphate → ADP + D-Fructose 1,6-bisphosphate + H+ | cytosol | 2.7.1.11 | WP_050694365.1 or WP_050694868.1 | -
Phosphofructokinase (ppi-dependent | D-Fructose 6-phosphate + Diphosphate → D-Fructose 1,6-bisphosphate + H+ + Phosphate | cytosol | 2.7.1.90 | WP_050694868.1 | -
1,4-alpha-glucan branching enzyme (glycogen -> bglycogen) | Glycogen → Branching glycogen | cytosol | 2.4.1.18 | WP_050694909.1 | -
Glycogen phosphorylase | Branching glycogen + Phosphate → D-Glucose 1-phosphate | cytosol | 2.4.1.1 | WP_050695120.1 | -
Glycogen debranching enzyme (bglycogen -> glycogen) | Branching glycogen → Glycogen | cytosol | 2.4.1.18 | WP_050694660.1 | -
Glycogen phosphorylase | Glycogen + Phosphate → D-Glucose 1-phosphate | cytosol | - | WP_050694909.1 or WP_050695120.1 | -

Genes: WP_050695196.1, WP_050694407.1, WP_050694240.1, WP_050695454.1, WP_050695578.1, WP_050694724.1, WP_050694909.1, WP_050695120.1, WP_050694660.1, WP_050694491.1, WP_050695228.1, WP_050695547.1, WP_050694569.1, WP_050694790.1, WP_050694831.1, WP_050695037.1, WP_050695663.1, WP_050694365.1, WP_050694868.1, WP_050694366.1, WP_050694725.1, WP_050694619.1, WP_050695345.1, WP_082176007.1, WP_074632555.1, WP_050694726.1

Subsystem: Glycolysis / Gluconeogenesis